Carbon fixation pathways in prokaryotes in Inquilinus limosus DSM 16000
Subsystem of 1122125.13 (emmamglass/ProbioticsAndWomensHealth), a genome-scale metabolic model of Inquilinus limosus DSM 16000. It holds 3 reactions and 5 genes.
The model file names no subsystems; reactions are grouped by the subsystem or pathway that their identifiers have in BiGG, VMH, KEGG or MetaCyc, so a group may be only a fragment of its pathway.
Identifiers like cfus:CYFUS_007357 are KEGG genes, often of other species, which seem to stand in for this genome's matching genes.

1. Propanoyl-Coa:Nadp+ 2-Oxidoreductase, Nucleus, EC 1.3.1.-, 1.3.1.84
   NADP + Propionyl-CoA <-> NADPH + Acrylyl-CoA + H+  (cytosol)
   Genes: cfus:CYFUS_007357 or pses:PSCI_5565 or llu:AKJ09_03010

2. Succinyl-Coa:Malate Coa-Transferase, EC 2.8.3.-, 2.8.3.22
   Succinyl-CoA + L-Malate <-> Malyl-CoA + Succinate  (cytosol)
   Genes: cag:Cagg_1331

3. (3S)-citramalyl-CoA hydro-lyase (mesaconyl-C4-CoA-forming), EC 4.2.1.153
   (E)-3-carboxybut-2-enoyl-CoA + H2O <-> L-Citramalyl-CoA  (cytosol)
   Genes: bof:FQV39_32460